Glycosaminoglycan degradation in Alteromonas macleodii ATCC 27126
Subsystem of Path2Models BMID000000142346, a genome-scale metabolic model of Alteromonas macleodii ATCC 27126. It holds 2 reactions and 1 gene.
The model assigns no subsystems; reactions are grouped by the KEGG pathway of their KEGG reaction, so a group may be only a fragment of its pathway. Arrows are two-way because the pipeline did not curate directions.

1. R07809_c, EC 3.2.1.52
   H2O + MNXM9280 ⇌ N-acetyl-D-galactosamine + MNXM9325  (intracellular)
   Genes: MASE_13865
   KEGG R07809

2. R07810_c, EC 3.2.1.52
   H2O + MNXM7904 ⇌ N-acetyl-D-galactosamine + MNXM9325  (intracellular)
   Genes: MASE_13865
   KEGG R07810